Achromobacter_insuavis_AXX-A_fna_assembly_RAST_fbamodel_SEED_model (opencobra/COBRA.papers): Glyoxylate and dicarboxylate metabolism
Organism: Achromobacter insuavis
15 reactions and 30 genes.
The model file names no subsystems; reactions are grouped by the subsystem or pathway that their identifiers have in BiGG, VMH, KEGG or MetaCyc, so a group may be only a fragment of its pathway.

1. isocitrate glyoxylate lyase succinate forming, EC 4.1.3.1
   Isocitrate -> Succinate + Glyoxalate  (cytosol_0)
   Genes: Achromobacter_insuavis_AXX-A.fna_assembly.RAST.CDS.489

2. 4 hydroxy 2 oxoglutarate glyoxylate lyase pyruvate forming, EC 4.1.3.16, 4.1.3.42
   4-Hydroxy-2-oxoglutarate <-> Pyruvate + Glyoxalate  (cytosol_0)
   Genes: Achromobacter_insuavis_AXX-A.fna_assembly.RAST.CDS.3137 and Achromobacter_insuavis_AXX-A.fna_assembly.RAST.CDS.3137

3. Glycerate NAD plus oxidoreductase, EC 1.1.1.60
   NAD + Glycerate <-> NADH + H+ + Tartronate semialdehyde  (cytosol_0)
   Genes: Achromobacter_insuavis_AXX-A.fna_assembly.RAST.CDS.2942

4. hydroxypyruvate aldose ketose isomerase, EC 5.3.1.22
   Hydroxypyruvate <-> Tartronate semialdehyde  (cytosol_0)
   Genes: Achromobacter_insuavis_AXX-A.fna_assembly.RAST.CDS.1647 or Achromobacter_insuavis_AXX-A.fna_assembly.RAST.CDS.1656

5. Glycerate NADP plus oxidoreductase, EC 1.1.1.60
   NADP + Glycerate <-> NADPH + H+ + Tartronate semialdehyde  (cytosol_0)
   Genes: Achromobacter_insuavis_AXX-A.fna_assembly.RAST.CDS.2942

6. R tartrate hydro lyase oxaloacetate forming, EC 4.2.1.32
   Tartrate -> H2O + Oxaloacetate  (cytosol_0)
   Genes: Achromobacter_insuavis_AXX-A.fna_assembly.RAST.CDS.64 or Achromobacter_insuavis_AXX-A.fna_assembly.RAST.CDS.63

7. 3 Hydroxybutanoyl CoA NADP plus oxidoreductase, EC 1.1.1.36
   NADP + (R)-3-Hydroxybutanoyl-CoA <-> NADPH + H+ + Acetoacetyl-CoA  (cytosol_0)
   Genes: Achromobacter_insuavis_AXX-A.fna_assembly.RAST.CDS.3633 or Achromobacter_insuavis_AXX-A.fna_assembly.RAST.CDS.1407 or Achromobacter_insuavis_AXX-A.fna_assembly.RAST.CDS.3387

8. hydrogen-peroxide:hydrogen-peroxide oxidoreductase, EC 1.11.1.21, 1.11.1.6
   2 H2O + O2 -> 2 H2O2  (cytosol_0)
   Genes: Achromobacter_insuavis_AXX-A.fna_assembly.RAST.CDS.2110 or Achromobacter_insuavis_AXX-A.fna_assembly.RAST.CDS.68

9. tartrate dehydrogenase, EC 1.1.1.93
   NAD + Tartrate <-> NADH + H+ + Oxaloglycolate  (cytosol_0)
   Genes: (Achromobacter_insuavis_AXX-A.fna_assembly.RAST.CDS.3990 or Achromobacter_insuavis_AXX-A.fna_assembly.RAST.CDS.493) and (Achromobacter_insuavis_AXX-A.fna_assembly.RAST.CDS.493 or Achromobacter_insuavis_AXX-A.fna_assembly.RAST.CDS.3990)

10. meso-Tartaric acid:NAD+ oxidoreductase, EC 1.1.1.93
   NAD + meso-Tartrate <-> NADH + H+ + Oxaloglycolate  (cytosol_0)
   Genes: (Achromobacter_insuavis_AXX-A.fna_assembly.RAST.CDS.3990 or Achromobacter_insuavis_AXX-A.fna_assembly.RAST.CDS.493) and (Achromobacter_insuavis_AXX-A.fna_assembly.RAST.CDS.493 or Achromobacter_insuavis_AXX-A.fna_assembly.RAST.CDS.3990)

11. 10-Formyltetrahydrofolate amidohydrolase, EC 3.5.1.10
   H2O + 10-Formyltetrahydrofolate -> Formate + H+ + Tetrahydrofolate  (cytosol_0)
   Genes: Achromobacter_insuavis_AXX-A.fna_assembly.RAST.CDS.3110

12. Formate:NAD+ oxidoreductase, EC 1.17.1.9, 1.2.1.2
   NAD + Formate -> NADH + CO2  (cytosol_0)
   Genes: Achromobacter_insuavis_AXX-A.fna_assembly.RAST.CDS.1239 or (Achromobacter_insuavis_AXX-A.fna_assembly.RAST.CDS.2481 or Achromobacter_insuavis_AXX-A.fna_assembly.RAST.CDS.2482) or Achromobacter_insuavis_AXX-A.fna_assembly.RAST.CDS.2484 or Achromobacter_insuavis_AXX-A.fna_assembly.RAST.CDS.2483 or Achromobacter_insuavis_AXX-A.fna_assembly.RAST.CDS.882 or Achromobacter_insuavis_AXX-A.fna_assembly.RAST.CDS.880 or Achromobacter_insuavis_AXX-A.fna_assembly.RAST.CDS.879 or Achromobacter_insuavis_AXX-A.fna_assembly.RAST.CDS.883 or Achromobacter_insuavis_AXX-A.fna_assembly.RAST.CDS.881

13. L-Glutamate:ferredoxin oxidoreductase (transaminating), EC 1.4.7.1
   2 L-Glutamate + 2 Oxidizedferredoxin <-> 2-Oxoglutarate + L-Glutamine + 2 H+ + 2 Reducedferredoxin  (cytosol_0)
   Genes: Achromobacter_insuavis_AXX-A.fna_assembly.RAST.CDS.3903

14. 2-Phosphoglycolate phosphohydrolase, EC 3.1.3.18
   H2O + 2-Phosphoglycolate -> Phosphate + Glycolate  (cytosol_0)
   Genes: Achromobacter_insuavis_AXX-A.fna_assembly.RAST.CDS.2504 or Achromobacter_insuavis_AXX-A.fna_assembly.RAST.CDS.2504 or Achromobacter_insuavis_AXX-A.fna_assembly.RAST.CDS.3658 or Achromobacter_insuavis_AXX-A.fna_assembly.RAST.CDS.3658 or Achromobacter_insuavis_AXX-A.fna_assembly.RAST.CDS.3509

15. Glycolate oxygen 2 oxidoreductase, EC 1.1.3.15
   O2 + Glycolate -> H2O2 + Glyoxalate  (cytosol_0)
   Genes: Achromobacter_insuavis_AXX-A.fna_assembly.RAST.CDS.3847